Terpenoid backbone biosynthesis in Orientia tsutsugamushi
Subsystem of 784.27 (emmamglass/PATHGENN), a genome-scale metabolic model of Orientia tsutsugamushi. It holds 4 reactions and 3 genes.
The model file names no subsystems; reactions are grouped by the subsystem or pathway that their identifiers have in BiGG, VMH, KEGG or MetaCyc, so a group may be only a fragment of its pathway.
Gene identifiers with a prefix, such as mtho:MOTHE_c13140, appear to be sequence matches in KEGG and can belong to other species.

- 1-Hydroxy-2-methyl-2-butenyl 4-diphosphate + NADH + H+ -> DMAPP + H2O + NAD in the cytosol. (E)-4-hydroxy-3-methylbut-2-en-1-yl diphosphate reductase (EC 1.17.1.2), encoded by mtho:MOTHE_c13140.
- NADPH + H+ + 1-Hydroxy-2-methyl-2-butenyl 4-diphosphate -> H2O + NADP + Isopentenyldiphosphate in the cytosol. (E)-4-hydroxy-3-methylbut-2-en-1-yl diphosphate reductase (EC 1.17.1.2), encoded by mtho:MOTHE_c13140.
- 5 Isopentenyldiphosphate + Farnesyldiphosphate -> 5 PPi + 5 H+ + Farnesylfarnesylgeraniol in the cytosol. (2E,6E)-Farnesyl-Diphosphate:Isopentenyl-Diphosphate Farnesyltranstransferase (Adding 5 Isopentenyl Units) (EC 2.5.1.90), encoded by ots:OTBS_0315.
- trans,trans,cis-Geranylgeranyl diphosphate + 7 Isopentenyldiphosphate -> Bactoprenyl diphosphate + 7 PPi + 7 H+ in the cytosol. Di-Trans,Poly-Cis-Decaprenyl-Diphosphate:Isopentenyl-Diphosphate (EC 2.5.1.31), encoded by ott:OTT_1391.